Cardiolipin Biosynthesis CL(22:5(7Z,10Z,13Z,16Z,19Z)/22:6(4Z,7Z,10Z,13Z,16Z,19Z)/18:2(9Z,12Z)/22:5(4Z,7Z,10Z,13Z,16Z)) (SMP0287780)

Organism: Homo sapiens
Category: Metabolite Pathway / Metabolic

Summary
Cardiolipin (CL) is an important component of the inner mitochondrial membrane where it constitutes about 20% of the total lipid composition. It is essential for the optimal function of numerous enzymes that are involved in mitochondrial energy metabolism (Wikipedia). Cardiolipin biosynthesis occurs mainly in the mitochondria, but there also exists an alternative synthesis route for CDP-diacylglycerol that takes place in the endoplasmic reticulum. This second route may supplement this pathway. All membrane-localized enzymes are coloured dark green in the image. First, dihydroxyacetone phosphate (or glycerone phosphate) from glycolysis is used by the cytosolic enzyme glycerol-3-phosphate dehydrogenase [NAD(+)] to synthesize sn-glycerol 3-phosphate. Second, the mitochondrial outer membrane enzyme glycerol-3-phosphate acyltransferase esterifies an acyl-group to the sn-1 position of sn-glycerol 3-phosphate to form 1-acyl-sn-glycerol 3-phosphate (lysophosphatidic acid or LPA). Third, the enzyme 1-acyl-sn-glycerol-3-phosphate acyltransferase converts LPA into phosphatidic acid (PA or 1,2-diacyl-sn-glycerol 3-phosphate) by esterifying an acyl-group to the sn-2 position of the glycerol backbone. PA is then transferred to the inner mitochondrial membrane to continue cardiolipin synthesis. Fourth, magnesium-dependent phosphatidate cytidylyltransferase catalyzes the conversion of PA into CDP-diacylglycerol. Fifth, CDP-diacylglycerol--glycerol-3-phosphate 3-phosphatidyltransferase synthesizes phosphatidylglycerophosphate (PGP). Sixth, phosphatidylglycerophosphatase and protein-tyrosine phosphatase dephosphorylates PGP to form phosphatidylglycerol (PG). Last, cardiolipin synthase catalyzes the synthesis of cardiolipin by transferring a phosphatidyl group from a second CDP-diacylglycerol to PG. It requires a divalent metal cation cofactor.

References
PMID 16678169, PMID 21173190, PMID 22409430, PMID 16460752, PMID 24549054, PMID 7772607, PMID 14702039, PMID 17974005